Path2Models BMID000000141489: Biosynthesis of vancomycin group antibiotics
Organism: Paenibacillus mucilaginosus 3016
1 reaction and 1 gene.
The model assigns no subsystems; reactions are grouped by the KEGG pathway of their KEGG reaction, so a group may be only a fragment of its pathway. Arrows are two-way because the pipeline did not curate directions.

1. dTDPglucose 4,6-hydro-lyase, EC 4.2.1.46
   H2O + dTDP-4-dehydro-6-deoxy-alpha-D-glucose <-> dTDP-alpha-D-glucose  (intracellular)
   Genes: PM3016_554